AGORA2 Klebsiella pneumoniae UHKPC26: Glycerophospholipid metabolism (part 2 of 2)
Organism: Klebsiella pneumoniae UHKPC26
211 reactions and 92 genes.
Reactions are grouped by the subsystem they have in other AGORA2 strains.

reaction | equation | compartment | EC | gene rule | PMID
PSSAAI17: anteisoheptadecanoyl-CDPdiacylglycerol-serine O-phosphatidyltransferase | CDP-1,2-dianteisoheptadecanoylglycerol (14-methyl-hexadecanoyl, anteiso-C17) + L-serine => CMP + H+ + Phosphatidylserine (14-methyl-hexadecanoyl, anteiso-C17) | cytoplasm | 2.7.8.8 | HK34_RS00875 | -
PSDAI17: anteisoheptadecanoyl-phosphatidylserine decarboxylase | H+ + Phosphatidylserine (14-methyl-hexadecanoyl, anteiso-C17) => CO2 + Phosphatidylethanolamine (14-methyl-hexadecanoyl, anteiso-C17) | cytoplasm | 4.1.1.65 | HK34_RS22420 | -
G3PATI14: isotetradecanoyl-glycerol-3-phosphate O-acyltransferase | Glycerol 3-phosphate + H+ + fa1coa,Iso-C14:0 CoA Isotetradecanoyl-CoA => 1-isotetradecanoyl-sn-glycerol 3-phosphate (12-methyl-tridecanoyl, iso-C14) + CoA | cytoplasm | 2.3.1.15 | WP_002916866.1 or HK34_RS01510 or (HK34_RS04845 and HK34_RS0127985) | -
ACOAAGPATI14: isotetradecanoyl-1-acylglycerol-3-phosphate O-acyltransferase | 1-isotetradecanoyl-sn-glycerol 3-phosphate (12-methyl-tridecanoyl, iso-C14) + fa1coa,Iso-C14:0 CoA Isotetradecanoyl-CoA => CoA + H+ + 1,2-diisotetradecanoyl-sn-glycerol 3-phosphate (12-methyl-tridecanoyl, iso-C14) | cytoplasm | 2.3.1.51 | HK34_RS04990 or WP_002916826.1 | -
DASYNI14: isotetradecanoyl-phosphatidate cytidylyltransferase | CTP + H+ + 1,2-diisotetradecanoyl-sn-glycerol 3-phosphate (12-methyl-tridecanoyl, iso-C14) => CDP-1,2-diisotetradecanoylglycerol (12-methyl-tridecanoyl, iso-C14) + Diphosphate | cytoplasm | 2.7.7.41 | WP_002889318.1 or HK34_RS11615 | -
PGSAI14: isotetradecanoyl-CDPdiacylglycerolsn-glycerol-3-phosphate 3-phosphatidyltransferase | CDP-1,2-diisotetradecanoylglycerol (12-methyl-tridecanoyl, iso-C14) + Glycerol 3-phosphate => CMP + H+ + Phosphatidylglycerophosphate (12-methyltridecanoyl, iso-C14) | cytoplasm | 2.7.8.5 | WP_002911537.1 or HK34_RS26120 | -
PGPPI14: isotetradecanoyl-Phosphatidylglycerophosphate phosphohydrolase | H2O + Phosphatidylglycerophosphate (12-methyltridecanoyl, iso-C14) => Phosphatidylglycerol (12-methyltridecanoyl, iso-C14) + phosphate | cytoplasm | 3.1.3.27 | WP_004191729.1 or HK34_RS07270 or HK34_RS15595 or WP_002901779.1 | -
PSSAI14: isotetradecanoyl-CDPdiacylglycerol-serine O-phosphatidyltransferase | CDP-1,2-diisotetradecanoylglycerol (12-methyl-tridecanoyl, iso-C14) + L-serine => CMP + H+ + Phosphatidylserine (12-methyl-tridecanoyl, iso-C14) | cytoplasm | 2.7.8.8 | HK34_RS00875 | -
PSDI14: isotetradecanoyl-phosphatidylserine decarboxylase | H+ + Phosphatidylserine (12-methyl-tridecanoyl, iso-C14) => CO2 + Phosphatidylethanolamine (12-methyl-tridecanoyl, iso-C14) | cytoplasm | 4.1.1.65 | HK34_RS22420 | -
G3PATI15: isopentadecanoyl-glycerol-3-phosphate O-acyltransferase | Glycerol 3-phosphate + H+ + fa3coa,Iso-C15:0 CoA Isopentadecanoyl-CoA => 1-isopentadecanoyl-sn-glycerol 3-phosphate (13-methyl-tetradecanoyl, iso-C15) + CoA | cytoplasm | 2.3.1.15 | WP_002916866.1 or HK34_RS01510 or (HK34_RS04845 and HK34_RS0127985) | -
ACOAAGPATI15: isopentadecanoyl-1-acylglycerol-3-phosphate O-acyltransferase | 1-isopentadecanoyl-sn-glycerol 3-phosphate (13-methyl-tetradecanoyl, iso-C15) + fa3coa,Iso-C15:0 CoA Isopentadecanoyl-CoA => CoA + H+ + 1,2-diisopentadecanoyl-sn-glycerol 3-phosphate (13-methyl-tetradecanoyl, iso-C15) | cytoplasm | 2.3.1.51 | WP_002916826.1 or HK34_RS04990 | -
DASYNI15: isopentadecanoyl-phosphatidate cytidylyltransferase | CTP + H+ + 1,2-diisopentadecanoyl-sn-glycerol 3-phosphate (13-methyl-tetradecanoyl, iso-C15) => CDP-1,2-diisopentadecanoylglycerol (13-methyl-tetradecanoyl, iso-C15) + Diphosphate | cytoplasm | 2.7.7.41 | WP_002889318.1 or HK34_RS11615 | -
PGSAI15: isopentadecanoyl-CDPdiacylglycerolsn-glycerol-3-phosphate 3-phosphatidyltransferase | CDP-1,2-diisopentadecanoylglycerol (13-methyl-tetradecanoyl, iso-C15) + Glycerol 3-phosphate => CMP + H+ + Phosphatidylglycerophosphate (13-methyltetradecanoyl, iso-C15) | cytoplasm | 2.7.8.5 | HK34_RS26120 or WP_002911537.1 | -
PGPPI15: isopentadecanoyl-Phosphatidylglycerophosphate phosphohydrolase | H2O + Phosphatidylglycerophosphate (13-methyltetradecanoyl, iso-C15) => Phosphatidylglycerol (13-methyltetradecanoyl, iso-C15) + phosphate | cytoplasm | 3.1.3.27 | HK34_RS07270 or WP_004191729.1 or WP_002901779.1 or HK34_RS15595 | -
PSSAI15: isopentadecanoyl-CDPdiacylglycerol-serine O-phosphatidyltransferase | CDP-1,2-diisopentadecanoylglycerol (13-methyl-tetradecanoyl, iso-C15) + L-serine => CMP + H+ + Phosphatidylserine (13-methyl-tetradecanoyl, iso-C15) | cytoplasm | 2.7.8.8 | HK34_RS00875 | -
PSDI15: isopentadecanoyl-phosphatidylserine decarboxylase | H+ + Phosphatidylserine (13-methyl-tetradecanoyl, iso-C15) => CO2 + Phosphatidylethanolamine (13-methyl-tetradecanoyl, iso-C15) | cytoplasm | 4.1.1.65 | HK34_RS22420 | -
G3PATI16: isohexadecanoyl-glycerol-3-phosphate O-acyltransferase | Glycerol 3-phosphate + H+ + fa6coa,Iso-C16:0 CoA Isohexadecanoyl-CoA => 1-isohexadecanoyl-sn-glycerol 3-phosphate (14-methyl-pentadecanoyl, iso-C16) + CoA | cytoplasm | 2.3.1.15 | HK34_RS01510 or WP_002916866.1 or (HK34_RS0127985 and HK34_RS04845) | -
ACOAAGPATI16: isohexadecanoyl-1-acylglycerol-3-phosphate O-acyltransferase | 1-isohexadecanoyl-sn-glycerol 3-phosphate (14-methyl-pentadecanoyl, iso-C16) + fa6coa,Iso-C16:0 CoA Isohexadecanoyl-CoA => CoA + H+ + 1,2-diisohexadecanoyl-sn-glycerol 3-phosphate (14-methyl-pentadecanoyl, iso-C16) | cytoplasm | 2.3.1.51 | HK34_RS04990 or WP_002916826.1 | -
DASYNI16: isohexadecanoyl-phosphatidate cytidylyltransferase | CTP + H+ + 1,2-diisohexadecanoyl-sn-glycerol 3-phosphate (14-methyl-pentadecanoyl, iso-C16) => CDP-1,2-diisohexadecanoylglycerol (14-methyl-pentadecanoyl, iso-C16) + Diphosphate | cytoplasm | 2.7.7.41 | HK34_RS11615 or WP_002889318.1 | -
PGSAI16: isohexadecanoyl-CDPdiacylglycerolsn-glycerol-3-phosphate 3-phosphatidyltransferase | CDP-1,2-diisohexadecanoylglycerol (14-methyl-pentadecanoyl, iso-C16) + Glycerol 3-phosphate => CMP + H+ + Phosphatidylglycerophosphate (14-methylpentadecanoyl, iso-C16) | cytoplasm | 2.7.8.5 | HK34_RS26120 or WP_002911537.1 | -
PGPPI16: isohexadecanoyl-Phosphatidylglycerophosphate phosphohydrolase | H2O + Phosphatidylglycerophosphate (14-methylpentadecanoyl, iso-C16) => Phosphatidylglycerol (14-methylpentadecanoyl, iso-C16) + phosphate | cytoplasm | 3.1.3.27 | HK34_RS07270 or WP_004191729.1 or WP_002901779.1 or HK34_RS15595 | -
PSSAI16: isohexadecanoyl-CDPdiacylglycerol-serine O-phosphatidyltransferase | CDP-1,2-diisohexadecanoylglycerol (14-methyl-pentadecanoyl, iso-C16) + L-serine => CMP + H+ + Phosphatidylserine (14-methyl-pentadecanoyl, iso-C16) | cytoplasm | 2.7.8.8 | HK34_RS00875 | -
PSDI16: isohexadecanoyl-phosphatidylserine decarboxylase | H+ + Phosphatidylserine (14-methyl-pentadecanoyl, iso-C16) => CO2 + Phosphatidylethanolamine (14-methyl-pentadecanoyl, iso-C16) | cytoplasm | 4.1.1.65 | HK34_RS22420 | -
G3PATI17: isoheptadecanoyl-glycerol-3-phosphate O-acyltransferase | Glycerol 3-phosphate + fa11coa, Iso-C17:0 CoA Isoheptadecanoyl-CoA => 1-isoheptadecanoyl-sn-glycerol 3-phosphate (15-methyl-hexadecanoyl, iso-C17) + CoA | cytoplasm | 2.3.1.15 | WP_002916866.1 or HK34_RS01510 or (HK34_RS0127985 and HK34_RS04845) | -
ACOAAGPATI17: isoheptadecanoyl-1-acylglycerol-3-phosphate O-acyltransferase | 1-isoheptadecanoyl-sn-glycerol 3-phosphate (15-methyl-hexadecanoyl, iso-C17) + fa11coa, Iso-C17:0 CoA Isoheptadecanoyl-CoA => CoA + 1,2-diisoheptadecanoyl-sn-glycerol 3-phosphate (15-methyl-hexadecanoyl, iso-C17) | cytoplasm | 2.3.1.51 | HK34_RS04990 or WP_002916826.1 | -
DASYNI17: isoheptadecanoyl-phosphatidate cytidylyltransferase | CTP + H+ + 1,2-diisoheptadecanoyl-sn-glycerol 3-phosphate (15-methyl-hexadecanoyl, iso-C17) => CDP-1,2-diisoheptadecanoylglycerol (15-methyl-hexadecanoyl, iso-C17) + Diphosphate | cytoplasm | 2.7.7.41 | HK34_RS11615 or WP_002889318.1 | -
PGSAI17: isoheptadecanoyl-CDPdiacylglycerolsn-glycerol-3-phosphate 3-phosphatidyltransferase | CDP-1,2-diisoheptadecanoylglycerol (15-methyl-hexadecanoyl, iso-C17) + Glycerol 3-phosphate => CMP + H+ + Phosphatidylglycerophosphate (15-methyl-hexadecanoyl, iso-C17) | cytoplasm | 2.7.8.5 | HK34_RS26120 or WP_002911537.1 | -
PGPPI17: isoheptadecanoyl-Phosphatidylglycerophosphate phosphohydrolase | H2O + Phosphatidylglycerophosphate (15-methyl-hexadecanoyl, iso-C17) => Phosphatidylglycerol (15-methyl-hexadecanoyl, iso-C17) + phosphate | cytoplasm | 3.1.3.27 | WP_004191729.1 or HK34_RS07270 or HK34_RS15595 or WP_002901779.1 | -
PSSAI17: isoheptadecanoyl-CDPdiacylglycerol-serine O-phosphatidyltransferase | CDP-1,2-diisoheptadecanoylglycerol (15-methyl-hexadecanoyl, iso-C17) + L-serine => CMP + H+ + Phosphatidylserine (15-methyl-hexadecanoyl, iso-C17) | cytoplasm | 2.7.8.8 | HK34_RS00875 | -
PSDI17: isoheptadecanoyl-phosphatidylserine decarboxylase | H+ + Phosphatidylserine (15-methyl-hexadecanoyl, iso-C17) => CO2 + Phosphatidylethanolamine (15-methyl-hexadecanoyl, iso-C17) | cytoplasm | 4.1.1.65 | HK34_RS22420 | -
G3PD2: glycerol-3-phosphate dehydrogenase (NADP) | Glycerol 3-phosphate + NADP+ => Dihydroxyacetone phosphate + H+ + NADPH | cytoplasm | 1.1.1.94 | HK34_RS13930 or HK34_RS13930 | -
G3PD5: glycerol-3-phosphate dehydrogenase (ubiquinone-8) | Glycerol 3-phosphate + Ubiquinone-8 => Dihydroxyacetone phosphate + Ubiquinol-8 | cytoplasm | 1.1.99.5 | WP_002920554.1 | -
G3PD6: glycerol-3-phosphate dehydrogenase (menaquinone-8) | Glycerol 3-phosphate + Menaquinone 8 => Dihydroxyacetone phosphate + Menaquinol 8 | cytoplasm | 1.1.99.5 | HK34_RS24280 or ((HK34_RS12255 or WP_004151111.1) and HK34_RS12250) | -
G3PD7: glycerol-3-phosphate dehydrogenase (demethylmenaquinone-8) | 2-Demethylmenaquinone 8 + Glycerol 3-phosphate => 2-Demethylmenaquinol 8 + Dihydroxyacetone phosphate | cytoplasm | 1.1.99.5 | HK34_RS24280 or (HK34_RS12250 and (WP_004151111.1 or HK34_RS12255)) | -
G3PD8i: glycerol 3 phosphate dehydrogenase FAD irreversible | FAD + Glycerol 3-phosphate => Dihydroxyacetone phosphate + FADH2 | cytoplasm | - | HK34_RS12255 or WP_004151111.1 or HK34_RS24280 or HK34_RS12250 or WP_002920554.1 | -
PSSA140: Phosphatidylserine syntase (n-C14:0) | CDP-1,2-ditetradecanoylglycerol + L-serine => CMP + H+ + phosphatidylserine (ditetradecanoyl, n-C14:0) | cytoplasm | 2.7.8.8 | HK34_RS00875 | -
PSD140: Phosphatidylserine decarboxylase (n-C14:0) | H+ + phosphatidylserine (ditetradecanoyl, n-C14:0) => CO2 + phosphatidylethanolamine (ditetradecanoyl, n-C14:0) | cytoplasm | 4.1.1.65 | HK34_RS22420 | -
ALAAH: N-Acyl-L-amino-acid amidohydrolase | N-Acyl-L-amino acid + H2O <=> R total + H+ + L-2-Amino acid | cytoplasm | - | WP_002913766.1 | -
CHCOAL: 6-carboxyhexanoate-CoA ligase | ATP + CoA + Pimelate => AMP + Pimeloyl-CoA + Diphosphate | cytoplasm | 6.2.1.14 | - | -
CHLPCTD: Choline Phosphate Cytididyltransferase | choline phosphate(1-) + CTP + H+ => CDPcholine + Diphosphate | cytoplasm | 2.7.7.15 | WP_071526609.1 | -
AAGPT: 1-Alkyl-2-acylglycerol: choline phosphotransferase | 1-alkyl 2-acylglycerol + CDPcholine <=> 1-alkyl 2-acylglycerol 3-phosphocholine + CMP + H2O + H+ | cytoplasm | - | WP_004152903.1 | -
CDPCCPT: CDP-choline:1-alkyl-2-acetylglycerol cholinephosphotransferase | 1-Alkyl-2-acetyl-sn-glycerol + CDPcholine <=> 2-Acetyl-1-alkyl-sn-glycero-3-phosphocholine + CMP + H+ | cytoplasm | - | WP_004152903.1 | -
CPCTDTX: Choline-Phosphate Cytidylyltransferase | CTP + H+ + N-Trimethyl-2-aminoethylphosphonate => CMP-N-trimethyl-2-aminoethylphosphonate + Diphosphate | cytoplasm | 2.7.7.15 | WP_071526609.1 | -
DAGK120: diacylglycerol kinase (n-C12:0) | 1,2-Diacyl-sn-glycerol (didodecanoyl, n-C12:0) + ATP => ADP + H+ + 1,2-didodecanoyl-sn-glycerol 3-phosphate | cytoplasm | 2.7.1.107 | HK34_RS01505 or WP_002884819.1 | -
DAGK140: diacylglycerol kinase (n-C14:0) | 1,2-Diacyl-sn-glycerol (ditetradecanoyl, n-C14:0) + ATP => ADP + H+ + 1,2-ditetradecanoyl-sn-glycerol 3-phosphate | cytoplasm | 2.7.1.107 | HK34_RS01505 or WP_002884819.1 | -
DAGK141: diacylglycerol kinase (n-C14:1) | 1,2-Diacyl-sn-glycerol (ditetradec-7-enoyl, n-C14:1) + ATP => ADP + H+ + 1,2-ditetradec-7-enoyl-sn-glycerol 3-phosphate | cytoplasm | 2.7.1.107 | WP_002884819.1 or HK34_RS01505 | -
DAGK160: diacylglycerol kinase (n-C16:0) | 1,2-Diacyl-sn-glycerol (dihexadecanoyl, n-C16:0) + ATP => ADP + H+ + 1,2-dihexadecanoyl-sn-glycerol 3-phosphate | cytoplasm | 2.7.1.107 | WP_002884819.1 or HK34_RS01505 | -
DAGK161: diacylglycerol kinase (n-C16:1) | 1,2-Diacyl-sn-glycerol (dihexadec-9-enoyl, n-C16:1) + ATP => ADP + H+ + 1,2-dihexadec-9-enoyl-sn-glycerol 3-phosphate | cytoplasm | 2.7.1.107 | WP_002884819.1 or HK34_RS01505 | -
DAGK180: diacylglycerol kinase (n-C18:0) | 1,2-Diacyl-sn-glycerol (dioctadecanoyl, n-C18:0) + ATP => ADP + H+ + 1,2-dioctadecanoyl-sn-glycerol 3-phosphate | cytoplasm | 2.7.1.107 | WP_002884819.1 or HK34_RS01505 | -
DAGK181: diacylglycerol kinase (n-C18:1) | 1,2-Diacyl-sn-glycerol (dioctadec-11-enoyl, n-C18:1) + ATP => ADP + H+ + 1,2-dioctadec-11-enoyl-sn-glycerol 3-phosphate | cytoplasm | 2.7.1.107 | WP_002884819.1 or HK34_RS01505 | -
EPCTX: Ethanolamine-Phosphate Cytidylyltransferase | (2-Aminoethyl)phosphonate + CTP + H+ => CMP-2-aminoethylphosphonate + Diphosphate | cytoplasm | 2.7.7.14 | HK34_RS17290 | -
GPDDA1: Glycerophosphodiester Phosphodiesterase (Glycerophosphocholine) | sn-Glycero-3-phosphocholine + H2O => Choline + Glycerol 3-phosphate + H+ | cytoplasm | 3.1.4.2, 3.1.4.46 | WP_002913018.1 or HK34_RS11935 or WP_002889724.1 or WP_002920785.1 or HK34_RS24190 or HK34_RS12240 | -
CHOLDH: Choline dehydrogenase (NADP) | Choline + NADP+ <=> betaine aldehyde + H+ + NADPH | cytoplasm | - | HK34_RS13025 or HK34_RS17525 or HK34_RS13560 or HK34_RS26505 or WP_002901258.1 or WP_004151585.1 or HK34_RS0127625 or WP_002886990.1 or WP_002901714.1 or WP_002904422.1 or WP_004151164.1 or HK34_RS23605 or WP_004151427.1 or HK34_RS10805 | -
HMR_0634: Phosphatidylcholine:Sterol O-Acyltransferase | cholesterol + Phosphatidylcholine => lysophosphatidylcholine + cholesterol ester | cytoplasm | 2.3.1.43 | WP_004151700.1 or HK34_RS06555 | -
LPCHOL23AM: Lysolecithin 2,3-acylmutase | 2-Acyl-Sn-Glycero-3-Phosphocholine <=> lysophosphatidylcholine | cytoplasm | - | HK34_RS04140 or WP_002918370.1 | -
IAHDGK: anteisoheptadecanoyl-Diacylglycerol kinase | 1,2-Dianteisoheptadecanoyl-sn-glycerol + ATP => ADP + H+ + 1,2-dianteisoheptadecanoyl-sn-glycerol 3-phosphate (14-methyl-hexadecanoyl, anteiso-C17) | cytoplasm | 2.7.1.107 | WP_002884819.1 or HK34_RS01505 | -
IAPDGK: anteisopentadecanoyl-Diacylglycerol kinase | 1,2-Dianteisopentadecanoyl-sn-glycerol + ATP => ADP + H+ + 1,2-dianteisopentadecanoyl-sn-glycerol 3-phosphate (12-methyl-tetradecanoyl, anteiso-C15) | cytoplasm | 2.7.1.107 | WP_002884819.1 or HK34_RS01505 | -
IHDGK: isoheptadecanoyl-Diacylglycerol kinase | 1,2-Diisoheptadecanoyl-sn-glycerol + ATP => ADP + H+ + 1,2-diisoheptadecanoyl-sn-glycerol 3-phosphate (15-methyl-hexadecanoyl, iso-C17) | cytoplasm | 2.7.1.107 | HK34_RS01505 or WP_002884819.1 | -
IHXDGK: isohexadecanoyl-Diacylglycerol kinase | 1,2-Diisohexadecanoyl-sn-glycerol + ATP => ADP + H+ + 1,2-diisohexadecanoyl-sn-glycerol 3-phosphate (14-methyl-pentadecanoyl, iso-C16) | cytoplasm | 2.7.1.107 | HK34_RS01505 or WP_002884819.1 | -
IPDGK: isopentadecanoyl-Diacylglycerol kinase | 1,2-Diisopentadecanoyl-sn-glycerol + ATP => ADP + H+ + 1,2-diisopentadecanoyl-sn-glycerol 3-phosphate (13-methyl-tetradecanoyl, iso-C15) | cytoplasm | 2.7.1.107 | WP_002884819.1 or HK34_RS01505 | -
ITDGK: isotetradecanoyl-Diacylglycerol kinase | 1,2-Diisotetradecanoyl-sn-glycerol + ATP => ADP + H+ + 1,2-diisotetradecanoyl-sn-glycerol 3-phosphate (12-methyl-tridecanoyl, iso-C14) | cytoplasm | 2.7.1.107 | HK34_RS01505 or WP_002884819.1 | -
LPLIPAL1E120: Lysophospholipase L1 (2-acylglycerophosphoethanolamine, n-C12:0) | 1-Acyl-sn-glycero-3-phosphoethanolamine (n-C12:0) + H2O => laurate + sn-Glycero-3-phosphoethanolamine + H+ | cytoplasm | 3.1.1.5 | WP_002883412.1 or HK34_RS16615 | -
GPDDA2: Glycerophosphodiester phosphodiesterase (Glycerophosphoethanolamine) | sn-Glycero-3-phosphoethanolamine + H2O => Ethanolamine + Glycerol 3-phosphate + H+ | cytoplasm | 3.1.4.46 | HK34_RS24190 or WP_002920785.1 or WP_002913018.1 or WP_002889724.1 or HK34_RS11935 or HK34_RS12240 | -
LPLIPAL1E140: Lysophospholipase L1 (2-acylglycerophosphoethanolamine, n-C14:0) | 1-Acyl-sn-glycero-3-phosphoethanolamine (n-C14:0) + H2O => sn-Glycero-3-phosphoethanolamine + H+ + tetradecanoate (n-C14:0) | cytoplasm | 3.1.1.5 | HK34_RS16615 or WP_002883412.1 | -
LPLIPAL1E141: Lysophospholipase L1 (2-acylglycerophosphoethanolamine, n-C14:1) | 1-Acyl-sn-glycero-3-phosphoethanolamine (n-C14:1) + H2O => sn-Glycero-3-phosphoethanolamine + H+ + tetradecenoate (n-C14:1) | cytoplasm | 3.1.1.5 | HK34_RS16615 or WP_002883412.1 | -
LPLIPAL1E160: Lysophospholipase L1 (2-acylglycerophosphoethanolamine, n-C16:0) | 1-Acyl-sn-glycero-3-phosphoethanolamine (n-C16:0) + H2O => sn-Glycero-3-phosphoethanolamine + H+ + Hexadecanoate (n-C16:0) | cytoplasm | 3.1.1.5 | WP_002883412.1 or HK34_RS16615 | -
LPLIPAL1E161: Lysophospholipase L1 (2-acylglycerophosphoethanolamine, n-C16:1) | 1-Acyl-sn-glycero-3-phosphoethanolamine (n-C16:1) + H2O => sn-Glycero-3-phosphoethanolamine + H+ + Hexadecenoate (n-C16:1) | cytoplasm | 3.1.1.5 | WP_002883412.1 or HK34_RS16615 | -
LPLIPAL1E180: Lysophospholipase L1 (2-acylglycerophosphoethanolamine, n-C18:0) | 1-Acyl-sn-glycero-3-phosphoethanolamine (n-C18:0) + H2O => sn-Glycero-3-phosphoethanolamine + H+ + octadecanoate (n-C18:0) | cytoplasm | 3.1.1.5 | HK34_RS16615 or WP_002883412.1 | -
LPLIPAL1E181: Lysophospholipase L1 (2-acylglycerophosphoethanolamine, n-C18:1) | 1-Acyl-sn-glycero-3-phosphoethanolamine (n-C18:1) + H2O => sn-Glycero-3-phosphoethanolamine + H+ + octadecenoate (n-C18:1) | cytoplasm | 3.1.1.5 | WP_002883412.1 or HK34_RS16615 | -
LPLIPAL1G120: Lysophospholipase L1 (2-acylglycerophosphoglycerol, n-C12:0) | 1-Acyl-sn-glycero-3-phosphoglycerol (n-C12:0) + H2O => laurate + Glycerophosphoglycerol + H+ | cytoplasm | 3.1.1.5 | HK34_RS16615 or WP_002883412.1 | -
GPDDA4: Glycerophosphodiester phosphodiesterase (Glycerophosphoglycerol) | Glycerophosphoglycerol + H2O => Glycerol 3-phosphate + Glycerol + H+ | cytoplasm | 3.1.4.46 | WP_002913018.1 or WP_002889724.1 or HK34_RS11935 or HK34_RS24190 or WP_002920785.1 or HK34_RS12240 | -
LPLIPAL1G140: Lysophospholipase L1 (2-acylglycerophosphoglycerol, n-C14:0) | 1-Acyl-sn-glycero-3-phosphoglycerol (n-C14:0) + H2O => Glycerophosphoglycerol + H+ + tetradecanoate (n-C14:0) | cytoplasm | 3.1.1.5 | WP_002883412.1 or HK34_RS16615 | -
LPLIPAL1G141: Lysophospholipase L1 (2-acylglycerophosphoglycerol, n-C14:1) | 1-Acyl-sn-glycero-3-phosphoglycerol (n-C14:1) + H2O => Glycerophosphoglycerol + H+ + tetradecenoate (n-C14:1) | cytoplasm | 3.1.1.5 | HK34_RS16615 or WP_002883412.1 | -
LPLIPAL1G160: Lysophospholipase L1 (2-acylglycerophosphoglycerol, n-C16:0) | 1-Acyl-sn-glycero-3-phosphoglycerol (n-C16:0) + H2O => Glycerophosphoglycerol + H+ + Hexadecanoate (n-C16:0) | cytoplasm | 3.1.1.5 | HK34_RS16615 or WP_002883412.1 | -
LPLIPAL1G161: Lysophospholipase L1 (2-acylglycerophosphoglycerol, n-C16:1) | 1-Acyl-sn-glycero-3-phosphoglycerol (n-C16:1) + H2O => Glycerophosphoglycerol + H+ + Hexadecenoate (n-C16:1) | cytoplasm | 3.1.1.5 | WP_002883412.1 or HK34_RS16615 | -
LPLIPAL1G180: Lysophospholipase L1 (2-acylglycerophosphoglycerol, n-C18:0) | 1-Acyl-sn-glycero-3-phosphoglycerol (n-C18:0) + H2O => Glycerophosphoglycerol + H+ + octadecanoate (n-C18:0) | cytoplasm | 3.1.1.5 | HK34_RS16615 or WP_002883412.1 | -
LPLIPAL1G181: Lysophospholipase L1 (2-acylglycerophosphoglycerol, n-C18:1) | 1-Acyl-sn-glycero-3-phosphoglycerol (n-C18:1) + H2O => Glycerophosphoglycerol + H+ + octadecenoate (n-C18:1) | cytoplasm | 3.1.1.5 | WP_002883412.1 or HK34_RS16615 | -
LPLIPAL2A120: Lysophospholipase L2 (2-acylglycerophosphotidate, n-C12:0) | 2-dodecanoyl-sn-glycerol 3-phosphate + H2O => laurate + Glycerol 3-phosphate + 2 H+ | cytoplasm | 3.1.1.5 | HK34_RS16615 or WP_002883412.1 | -
LPLIPAL2A140: Lysophospholipase L2 (2-acylglycerophosphotidate, n-C14:0) | 2-tetradecanoyl-sn-glycerol 3-phosphate + H2O => Glycerol 3-phosphate + 2 H+ + tetradecanoate (n-C14:0) | cytoplasm | 3.1.1.5 | HK34_RS16615 or WP_002883412.1 | -
LPLIPAL2A141: Lysophospholipase L2 (2-acylglycerophosphotidate, n-C14:1) | 2-tetradec-7-enoyl-sn-glycerol 3-phosphate + H2O => Glycerol 3-phosphate + 2 H+ + tetradecenoate (n-C14:1) | cytoplasm | 3.1.1.5 | HK34_RS16615 or WP_002883412.1 | -
LPLIPAL2A160: Lysophospholipase L2 (2-acylglycerophosphotidate, n-C16:0) | 2-hexadecanoyl-sn-glycerol 3-phosphate + H2O => Glycerol 3-phosphate + 2 H+ + Hexadecanoate (n-C16:0) | cytoplasm | 3.1.1.5 | WP_002883412.1 or HK34_RS16615 | -
LPLIPAL2A161: Lysophospholipase L2 (2-acylglycerophosphotidate, n-C16:1) | 2-hexadec-9-enoyl-sn-glycerol 3-phosphate + H2O => Glycerol 3-phosphate + 2 H+ + Hexadecenoate (n-C16:1) | cytoplasm | 3.1.1.5 | WP_002883412.1 or HK34_RS16615 | -
LPLIPAL2A180: Lysophospholipase L2 (2-acylglycerophosphotidate, n-C18:0) | 2-octadecanoyl-sn-glycerol 3-phosphate + H2O => Glycerol 3-phosphate + 2 H+ + octadecanoate (n-C18:0) | cytoplasm | 3.1.1.5 | HK34_RS16615 or WP_002883412.1 | -
LPLIPAL2A181: Lysophospholipase L2 (2-acylglycerophosphotidate, n-C18:1) | 2-octadec-11-enoyl-sn-glycerol 3-phosphate + H2O => Glycerol 3-phosphate + 2 H+ + octadecenoate (n-C18:1) | cytoplasm | 3.1.1.5 | WP_002883412.1 or HK34_RS16615 | -
LPLIPAL2E120: Lysophospholipase L2 (2-acylglycerophosphoethanolamine, n-C12:0) | 2-Acyl-sn-glycero-3-phosphoethanolamine (n-C12:0) + H2O => laurate + sn-Glycero-3-phosphoethanolamine + H+ | cytoplasm | 3.1.1.5 | WP_002883412.1 or HK34_RS16615 | -
LPLIPAL2E140: Lysophospholipase L2 (2-acylglycerophosphoethanolamine, n-C14:0) | 2-Acyl-sn-glycero-3-phosphoethanolamine (n-C14:0) + H2O => sn-Glycero-3-phosphoethanolamine + H+ + tetradecanoate (n-C14:0) | cytoplasm | 3.1.1.5 | HK34_RS16615 or WP_002883412.1 | -
LPLIPAL2E141: Lysophospholipase L2 (2-acylglycerophosphoethanolamine, n-C14:1) | 2-Acyl-sn-glycero-3-phosphoethanolamine (n-C14:1) + H2O => sn-Glycero-3-phosphoethanolamine + H+ + tetradecenoate (n-C14:1) | cytoplasm | 3.1.1.5 | HK34_RS16615 or WP_002883412.1 | -
LPLIPAL2E160: Lysophospholipase L2 (2-acylglycerophosphoethanolamine, n-C16:0) | 2-Acyl-sn-glycero-3-phosphoethanolamine (n-C16:0) + H2O => sn-Glycero-3-phosphoethanolamine + H+ + Hexadecanoate (n-C16:0) | cytoplasm | 3.1.1.5 | HK34_RS16615 or WP_002883412.1 | -
LPLIPAL2E161: Lysophospholipase L2 (2-acylglycerophosphoethanolamine, n-C16:1) | 2-Acyl-sn-glycero-3-phosphoethanolamine (n-C16:1) + H2O => sn-Glycero-3-phosphoethanolamine + H+ + Hexadecenoate (n-C16:1) | cytoplasm | 3.1.1.5 | WP_002883412.1 or HK34_RS16615 | -
LPLIPAL2E180: Lysophospholipase L2 (2-acylglycerophosphoethanolamine, n-C18:0) | 2-Acyl-sn-glycero-3-phosphoethanolamine (n-C18:0) + H2O => sn-Glycero-3-phosphoethanolamine + H+ + octadecanoate (n-C18:0) | cytoplasm | 3.1.1.5 | WP_002883412.1 or HK34_RS16615 | -
LPLIPAL2E181: Lysophospholipase L2 (2-acylglycerophosphoethanolamine, n-C18:1) | 2-Acyl-sn-glycero-3-phosphoethanolamine (n-C18:1) + H2O => sn-Glycero-3-phosphoethanolamine + H+ + octadecenoate (n-C18:1) | cytoplasm | 3.1.1.5 | WP_002883412.1 or HK34_RS16615 | -
LPLIPAL2G120: Lysophospholipase L2 (2-acylglycerophosphoglycerol, n-C12:0) | 2-Acyl-sn-glycero-3-phosphoglycerol (n-C12:0) + H2O => laurate + Glycerophosphoglycerol + H+ | cytoplasm | 3.1.1.5 | WP_002883412.1 or HK34_RS16615 | -
LPLIPAL2G140: Lysophospholipase L2 (2-acylglycerophosphoglycerol, n-C14:0) | 2-Acyl-sn-glycero-3-phosphoglycerol (n-C14:0) + H2O => Glycerophosphoglycerol + H+ + tetradecanoate (n-C14:0) | cytoplasm | 3.1.1.5 | HK34_RS16615 or WP_002883412.1 | -
LPLIPAL2G141: Lysophospholipase L2 (2-acylglycerophosphoglycerol, n-C14:1) | 2-Acyl-sn-glycero-3-phosphoglycerol (n-C14:1) + H2O => Glycerophosphoglycerol + H+ + tetradecenoate (n-C14:1) | cytoplasm | 3.1.1.5 | HK34_RS16615 or WP_002883412.1 | -
LPLIPAL2G160: Lysophospholipase L2 (2-acylglycerophosphoglycerol, n-C16:0) | 2-Acyl-sn-glycero-3-phosphoglycerol (n-C16:0) + H2O => Glycerophosphoglycerol + H+ + Hexadecanoate (n-C16:0) | cytoplasm | 3.1.1.5 | WP_002883412.1 or HK34_RS16615 | -
LPLIPAL2G161: Lysophospholipase L2 (2-acylglycerophosphoglycerol, n-C16:1) | 2-Acyl-sn-glycero-3-phosphoglycerol (n-C16:1) + H2O => Glycerophosphoglycerol + H+ + Hexadecenoate (n-C16:1) | cytoplasm | 3.1.1.5 | HK34_RS16615 or WP_002883412.1 | -
LPLIPAL2G180: Lysophospholipase L2 (2-acylglycerophosphoglycerol, n-C18:0) | 2-Acyl-sn-glycero-3-phosphoglycerol (n-C18:0) + H2O => Glycerophosphoglycerol + H+ + octadecanoate (n-C18:0) | cytoplasm | 3.1.1.5 | WP_002883412.1 or HK34_RS16615 | -
LPLIPAL2G181: Lysophospholipase L2 (2-acylglycerophosphoglycerol, n-C18:1) | 2-Acyl-sn-glycero-3-phosphoglycerol (n-C18:1) + H2O => Glycerophosphoglycerol + H+ + octadecenoate (n-C18:1) | cytoplasm | 3.1.1.5 | WP_002883412.1 or HK34_RS16615 | -
SERPEAPH: Serine-phosphoethanolamine ethanolaminephosphohydrolase | H2O + Serine phosphoethanolamine <=> O-phosphonatoethanaminium(1-) + H+ + L-serine | cytoplasm | - | HK34_RS04940 or HK34_RS10790 | -
PETHCT: Phosphoethanolamine Cytidyltransferase | CTP + O-phosphonatoethanaminium(1-) + H+ => CDP-ethanolamine(1-) + Diphosphate | cytoplasm | 2.7.7.14 | HK34_RS17290 | -
AGLPET: Alkyl Acylglycerol Phosphoethanolamine Transferase | 1-alkyl 2-acylglycerol + CDP-ethanolamine(1-) + H+ => 1-alkyl 2-acylglycerol 3-phosphoethanolamine + CMP + H2O | cytoplasm | - | WP_002888562.1 or HK34_RS10265 | -
r0480: S-Adenosyl-L-Methionine:Ethanolamine-Phosphate N-Methyltransferase | S-Adenosyl-L-methionine + O-phosphonatoethanaminium(1-) <=> N-methylethanolaminium phosphate(1-) + S-Adenosyl-L-homocysteine + H+ | cytoplasm | 2.1.1.103 | WP_004150429.1 | -
MEAPCT: CTP:N-methylethanolamine-phosphate cytidylyltransferase | N-methylethanolaminium phosphate(1-) + CTP + H+ <=> CDP-N-methylethanolamine + Diphosphate | cytoplasm | - | WP_004151063.1 or HK34_RS19965 | -